Valine, leucine and isoleucine biosynthesis in Pseudomonas aeruginosa PAO1
Subsystem of genome-scale metabolic model for Pseudomonas aeruginosa PAO1 (medeirosfilho1/Integration-paeruginosa), a genome-scale metabolic model of Pseudomonas aeruginosa PAO1. It holds 3 reactions and 8 genes.

reaction | equation | compartment | EC | gene rule | PMID
rxn00003: 2-Acetolactate pyruvate-lyase (carboxylating) | 2 Pyruvate + H+ → CO2 + ALCTT | cytosol | 2.2.1.6 | (PA1417 and ilvH [PA4695]) or (PA2035 and ilvH [PA4695]) or (PA3506 and ilvH [PA4695]) or (PA4180 and ilvH [PA4695]) or (ilvH [PA4695] and ilvI [PA4696]) | -
rxn03436: (S)-2-Aceto-2-hydroxybutanoate:NADP+ oxidoreductase (isomerizing) | 2-Aceto-2-hydroxybutanoate ⇌ (R)-3-Hydroxy-3-methyl-2-oxopentanoate | cytosol | 1.1.1.86, 5.4.99.3 | ilvC [PA4694] | -
rxn00904: L-Valine:pyruvate aminotransferase | Pyruvate + L-Valine ⇌ L-Alanine + 3-Methyl-2-oxobutanoate | cytosol | 2.6.1.66 | PA2828 | -

Genes: PA1417, ilvH, PA2035, PA3506, PA4180, ilvI, ilvC, PA2828